KBase model GCF_000012145.1: Exchange and demand reactions
Organism: Rickettsia felis Marseille-URRWFXCal2
25 reactions.

Boundary reactions, extracellular space, leaves the system: CO2; Glycerol-3-phosphate; L-Lysine; L-Glutamine; BIOT; L-Glutamate; L-Proline.

Boundary reactions, extracellular space, both ways: Co2+; Mg; Cl-; Zn2+; Mn2+; fe3; D-Glucose; NH3; Na+; Phosphate; Ca2+; K+; O2; H+; H2O; Sulfate; Cu2+.

Boundary reactions, cytosol, leaves the system: Biomass.